# Cardiolipin Biosynthesis CL(12:0/20:1(11Z)/12:0/20:1(13Z)) (SMP0007186, PW008044)

Organism: Saccharomyces cerevisiae
Category: Metabolic

## Description
The biosynthesis of cardiolipin (CL) begins in the endoplasmic reticulum. Glycerone phosphate interacts with an NADPH resulting in the release of NADP and glycerol 3-phosphate. Glycerol 3-phosphate reacts with glycerol-3-phosphate O-acyltransferase resulting in the release of 1-acyl-sn-glycerol 3-phosphate (lysophosphatidic acid or LysoPA). The resulting compound reacts with an acyl-CoA via lysophosphatidate acyltransferase, resulting in the release of a phosphatidic acid (PA or 1,2-diacyl-sn-glycerol 3-phosphate). Phosphatidic acid is transported to the mitochondrial outer membrane. Once in, it gets transported into the mitochondrial inner membrane. The phosphatidic acid reacts with cytidine triphosphate through a phosphatidate cytidyltransferase resulting in the release of a CDP-diacylglycerol (CDP-DG). The resulting compound reacts with a glycerol 3-phosphate through a CDP-diacylglycerol-glycerol-3-phosphate 3-phosphatidyltransferase resulting in the release of cytidine monophosphate and phosphatidylglycerophosphate (PGP). PGP reacts with phosphatidylglycerophosphatase GEP4 resulting in the release of phosphatidylglycerol (PG). PG reacts with a CDP-DG through a cardiolipin synthase resulting in the release of CL and cytidine monophosphate. Cardiolipin remodelling begins with the removal of an acyl chain to form 1-monolysocardiolipin (1-MLCL) via the lipase Cld1p. This is followed by the enzyme Taz1p transferring an acyl chain from a phospholipid (e.g. phosphatidylcholine) to reform cardiolipin.

## Proteins
Glycerol-3-phosphate O-acyltransferase 2 (GPT2, P36148); Glycerol-3-phosphate O-acyltransferase 1 (SCT1, P32784); acyl-CoA:lyso-phospholipid acyltransferase (ALE1, Q08548); Probable 1-acyl-sn-glycerol-3-phosphate acyltransferase (SLC1, P33333); Lipase 4 (TGL4, P36165); Lysophosphatidic acid:oleoyl-CoA acyltransferase 1 (LOA1, Q06508); Lipase 5 (TGL5, Q12043); CDP-diacylglycerol--glycerol-3-phosphate 3-phosphatidyltransferase (PGS1, P25578); Phosphatidate cytidylyltransferase, mitochondrial (TAM41, P53230); Phosphatidylglycerophosphatase GEP4, mitochondrial (GEP4, P38812); Protein UPS1, mitochondrial (UPS1, Q05776); Mitochondrial distribution and morphology protein 34 (MDM34, P53083); Phosphatidate cytidylyltransferase (CDS1, P38221); Mitochondrial distribution and morphology protein 35 (MDM35, O60200); Maintenance of mitochondrial morphology protein 1 (MMM1, P41800); Mitochondrial distribution and morphology protein 10 (MDM10, P18409); Mitochondrial distribution and morphology protein 12 (MDM12, Q92328); Cardiolipin synthase (CMP-forming) (CRD1, Q07560); lipase Cldp1 (CENPK1137D_3078, N1P9W4); transacylase Taz1p (CENPK1137D_1833, N1NWI7)

## Metabolites
(2E)-Hexadecenoyl-CoA; 1-MLCL(0:0/16:0/16:0/16:0); 1-palmitoylglycerol 3-phosphate; 2-MLCL(16:0/16:0/16:0/0:0); CDP-DG(12:0/20:1(11Z)); CDP-DG(12:0/20:1(13Z)); CL(12:0/20:1(11Z)/12:0/20:1(13Z)); Coenzyme A; Cytidine monophosphate; Cytidine triphosphate; Glycerol 3-phosphate; Glycerone phosphate; Hydrogen Ion; NADP; NADPH; PA(12:0/20:1(11Z)); PG(12:0/20:1(11Z)); PGP(12:0/20:1(11Z)); Palmityl-CoA; Phosphate; Pyrophosphate; Water

## Steps
1. Hydrogen Ion + Glycerone phosphate + NADPH => NADP + Glycerol 3-phosphate
2. (2E)-Hexadecenoyl-CoA + Glycerol 3-phosphate => Coenzyme A + 1-palmitoylglycerol 3-phosphate; enzyme: Glycerol-3-phosphate O-acyltransferase (GPT2, SCT1)
3. Palmityl-CoA + 1-palmitoylglycerol 3-phosphate => Coenzyme A + PA(12:0/20:1(11Z)); enzyme: oleoyl-CoA: lysophosphatidate acyltransferase (LOA1, ALE1, TGL4, SLC1, TGL5)
4. Transport: PA(12:0/20:1(11Z)) [Mitochondrial Outer Membrane] => PA(12:0/20:1(11Z)) [Inner Membrane]; transporter: Ups1/Mdm35p heterodimer (UPS1, MDM35)
5. Transport: PA(12:0/20:1(11Z)) [Endoplasmic Reticulum] => PA(12:0/20:1(11Z)) [Mitochondrial Outer Membrane]; transporter: ERMES COMPLEX (MMM1, MDM12, MDM10, MDM34)
6. Cytidine triphosphate + Hydrogen Ion + PA(12:0/20:1(11Z)) => CDP-DG(12:0/20:1(11Z)) + Pyrophosphate; enzyme: Phosphatidate cytidylyltransferase (CDS1, TAM41); EC 2.7.7.41
7. CDP-DG(12:0/20:1(11Z)) + Glycerol 3-phosphate => Cytidine monophosphate + Hydrogen Ion + PGP(12:0/20:1(11Z)); enzyme: CDP-diacylglycerol--glycerol-3-phosphate 3-phosphatidyltransferase (PGS1); EC 2.7.8.5
8. Water + PGP(12:0/20:1(11Z)) => Phosphate + PG(12:0/20:1(11Z)); enzyme: Phosphatidylglycerophosphatase GEP4, mitochondrial (GEP4); EC 3.1.3.27
9. CDP-DG(12:0/20:1(13Z)) + PG(12:0/20:1(11Z)) => Cytidine monophosphate + CL(12:0/20:1(11Z)/12:0/20:1(13Z)) + Hydrogen Ion; enzyme: Cardiolipin synthase (CMP-forming) (CRD1); EC 2.7.8.41
10. CL(12:0/20:1(11Z)/12:0/20:1(13Z)) => CL(12:0/20:1(11Z)/12:0/20:1(13Z)) (the change is not specified)
11. CL(12:0/20:1(11Z)/12:0/20:1(13Z)) => 1-MLCL(0:0/16:0/16:0/16:0); enzyme: lipase Cldp1 (CENPK1137D_3078)
12. 1-MLCL(0:0/16:0/16:0/16:0) => 2-MLCL(16:0/16:0/16:0/0:0)
13. 2-MLCL(16:0/16:0/16:0/0:0) => 2-MLCL(16:0/16:0/16:0/0:0) (the change is not specified)
14. 2-MLCL(16:0/16:0/16:0/0:0) => CL(12:0/20:1(11Z)/12:0/20:1(13Z)); enzyme: transacylase Taz1p (CENPK1137D_1833)